Genome-scale model of Yarrowia lipolytica W29 (yhong075-sketch/iyali26_gem): Fatty acid degradation
Organism: Yarrowia lipolytica
95 reactions and 20 genes.

1. acetyl-CoA C-acyltransferase (palmitoyl-CoA) (R79), EC 2.3.1.16
   3-oxooctadecanoyl-CoA + coenzyme A => acetyl-CoA + palmitoyl-CoA  (peroxisome)
   Genes: YALI1_E22238g [YALI1E22238g]
   Rhea 35279, 35280; MetaNetX MNXR190507

2. acyl-CoA oxidase (hexadecanoyl-CoA) (R100), EC 1.3.3.6
   palmitoyl-CoA + oxygen => hydrogen peroxide + hexadec-2-enoyl-CoA  (peroxisome)
   Genes: COBRAProtein99 [YALI1D32754g]
   Rhea 40167, 40168; MetaNetX MNXR152839

3. acyl-CoA oxidase (decanoyl-CoA) (R97), EC 1.3.3.6
   decanoyl-CoA + oxygen => hydrogen peroxide + trans-dec-2-enoyl-CoA + 4 H+_p+1  (peroxisome)
   Genes: COBRAProtein99 [YALI1D32754g]
   Rhea 40179, 40180; MetaNetX MNXR151473

4. 3-hydroxyacyl-CoA dehydrogenase (3-oxohexacosanoyl-CoA) (R1521), EC 1.1.1.n12, 4.2.1.119
   NAD + (R)-3-hydroxyhexacosanoyl-CoA <=> H+_p+1 + NADH + 3-oxohexacosanoyl-CoA  (peroxisome)
   Genes: YALI1_E18441g [YALI1E18441g]
   MetaNetX MNXR145160

5. acetyl-CoA C-acyltransferase (hexanoyl-CoA) (R1536), EC 2.3.1.16
   coenzyme A + 3-oxooctanoyl-CoA + 4 H+_p+1 => acetyl-CoA + hexanoyl-CoA  (peroxisome)
   Genes: YALI1_E22238g [YALI1E22238g]
   Rhea 31203, 31204; KEGG R04747; MetaNetX MNXR190498

6. acyl-CoA oxidase (hexanoyl-CoA) (R1488), EC 1.3.3.6
   oxygen + hexanoyl-CoA => hydrogen peroxide + trans-hex-2-enoyl-CoA  (peroxisome)
   Genes: COBRAProtein99 [YALI1D32754g] or COBRAProtein890 [YALI0D27654g] or YALI1_C32886g [YALI1C32886g]
   Rhea 40311, 40312; MetaNetX MNXR127546

7. 2-enoyl-CoA hydratase (3-hydroxyhexanoyl-CoA) (R1506), EC 4.2.1.17, 1.1.1.n12, 4.2.1.119
   H2O + trans-hex-2-enoyl-CoA => (R)-3-hydroxyhexanoyl-CoA  (peroxisome)
   Genes: YALI1_E18441g [YALI1E18441g]
   MetaNetX MNXR118924

8. 3-hydroxyacyl-CoA dehydrogenase (3-oxohexanoyl-CoA) (R1523), EC 1.1.1.35, 1.1.1.n12, 4.2.1.119
   NAD + (R)-3-hydroxyhexanoyl-CoA => NADH + 3-oxohexanoyl-CoA  (peroxisome)
   Genes: YALI1_E18441g [YALI1E18441g]
   Rhea 31143, 31144; KEGG R04748; MetaNetX MNXR188200

9. acetyl-CoA C-acyltransferase (butanoyl-CoA) (R1535), EC 2.3.1.16
   coenzyme A + 3-oxohexanoyl-CoA => acetyl-CoA + butanoyl-CoA  (peroxisome)
   Genes: YALI1_E22238g [YALI1E22238g]
   KEGG R00391; MetaNetX MNXR145334

10. acyl-CoA oxidase (butanoyl-CoA) (R1487), EC 1.3.3.6
   oxygen + butanoyl-CoA => hydrogen peroxide + trans-but-2-enoyl-CoA  (peroxisome)
   Genes: COBRAProtein99 [YALI1D32754g] or COBRAProtein890 [YALI0D27654g] or YALI1_C32886g [YALI1C32886g]
   Rhea 40179, 40180; MetaNetX MNXR151473

11. 2-enoyl-CoA hydratase (3-hydroxybutanoyl-CoA) (R1505), EC 4.2.1.17, 1.1.1.n12, 4.2.1.119
   H2O + trans-but-2-enoyl-CoA => (R)-3-hydroxybutanoyl-CoA  (peroxisome)
   Genes: YALI1_E18441g [YALI1E18441g]
   MetaNetX MNXR118924

12. 3-hydroxyacyl-CoA dehydrogenase (3-oxobutanoyl-CoA) (R1522), EC 1.1.1.35, 1.1.1.n12, 4.2.1.119
   NAD + (R)-3-hydroxybutanoyl-CoA => NADH + acetoacetyl-CoA  (peroxisome)
   Genes: YALI1_E18441g [YALI1E18441g]

13. acetyl-CoA C-acyltransferase (acetyl-CoA) (R1534), EC 2.3.1.16
   coenzyme A + acetoacetyl-CoA => 2 acetyl-CoA  (peroxisome)
   Genes: YALI1_E22238g [YALI1E22238g]
   Rhea 21036, 21037; KEGG R00238; MetaNetX MNXR190494

14. 2,4-dienoyl-CoA reductase (trans-2,trans-4-dodecadienoyl-CoA) (R1554), EC 1.3.1.124
   H+_p+1 + NADPH + trans-2,trans-4-dodecadienoyl-CoA => NADP(+)_C21H28N7O17P3 + trans-dodec-3-enoyl-CoA  (peroxisome)
   Genes: YALI1_C04067g [YALI1C04067g] or YALI1_D02000g [YALI1D02000g] or YALI1_E17355g [YALI1E17355g]
   Rhea 47472, 47473; MetaNetX MNXR118869

15. delta3,delta2-enoyl-CoA isomerase (trans-dodec-3-enoyl-CoA) (R1548), EC 4.2.1.17
   trans-dodec-3-enoyl-CoA => trans-dodec-2-enoyl-CoA  (peroxisome)
   Genes: YALI1_B14044g [YALI1B14044g]

16. 2,4-dienoyl-CoA reductase (trans-2,trans-4-tetradecadienoyl-CoA) (R1555), EC 1.3.1.124
   H+_p+1 + NADPH + trans-2,trans-4-tetradecadienoyl-CoA => NADP(+)_C21H28N7O17P3 + trans-tetradec-3-enoyl-CoA  (peroxisome)
   Genes: YALI1_C04067g [YALI1C04067g] or YALI1_D02000g [YALI1D02000g] or YALI1_E17355g [YALI1E17355g]
   Rhea 47472, 47473; MetaNetX MNXR118869

17. delta3,delta2-enoyl-CoA isomerase (trans-tetradec-3-enoyl-CoA) (R1551), EC 4.2.1.17
   trans-tetradec-3-enoyl-CoA => trans-tetradec-2-enoyl-CoA  (peroxisome)
   Genes: YALI1_B14044g [YALI1B14044g]

18. acetyl-CoA C-acyltransferase (tetracosanoyl-CoA) (R80), EC 2.3.1.16
   coenzyme A + 3-oxohexacosanoyl-CoA => acetyl-CoA + tetracosanoyl-CoA  (peroxisome)
   Genes: YALI1_E22238g [YALI1E22238g]
   Rhea 78639, 78640; MetaNetX MNXR95205

19. acyl-CoA oxidase (tetracosanoyl-CoA) (R1492), EC 1.3.3.6
   tetracosanoyl-CoA + oxygen => hydrogen peroxide + trans-tetracos-2-enoyl-CoA  (peroxisome)
   Genes: COBRAProtein308 [YALI1F14495g] or COBRAProtein890 [YALI0D27654g] or YALI1_C32886g [YALI1C32886g]
   Rhea 40319, 40320; MetaNetX MNXR158612

20. 2-enoyl-CoA hydratase (3-hydroxytetracosanoyl-CoA) (R1510), EC 4.2.1.17, 1.1.1.n12, 4.2.1.119, 4.2.1.134
   H2O + trans-tetracos-2-enoyl-CoA => (R)-3-hydroxytetracosanoyl-CoA  (peroxisome)
   Genes: YALI1_E18441g [YALI1E18441g] or YALI1_F15781g [YALI1F15781g]
   MetaNetX MNXR118924

21. 3-hydroxyacyl-CoA dehydrogenase (3-oxotetracosanoyl-CoA) (R1527), EC 1.1.1.35, 1.1.1.n12, 4.2.1.119
   NAD + (R)-3-hydroxytetracosanoyl-CoA => H+_p+1 + NADH + 3-oxotetracosanoyl-CoA  (peroxisome)
   Genes: YALI1_E18441g [YALI1E18441g]

22. acetyl-CoA C-acyltransferase (docosanoyl-CoA) (R1539), EC 2.3.1.16
   coenzyme A + 3-oxotetracosanoyl-CoA => acetyl-CoA + docosanoyl-CoA  (peroxisome)
   Genes: YALI1_E22238g [YALI1E22238g]
   KEGG R00391; MetaNetX MNXR145334

23. acyl-CoA oxidase (docosanoyl-CoA) (R1491), EC 1.3.3.6
   oxygen + docosanoyl-CoA => hydrogen peroxide + trans-docos-2-enoyl-CoA  (peroxisome)
   Genes: COBRAProtein308 [YALI1F14495g] or COBRAProtein890 [YALI0D27654g] or YALI1_C32886g [YALI1C32886g]
   Rhea 40179, 40180; MetaNetX MNXR151473

24. 2-enoyl-CoA hydratase (3-hydroxydocosanoyl-CoA) (R1509), EC 4.2.1.17, 1.1.1.n12, 4.2.1.119, 4.2.1.134
   H2O + trans-docos-2-enoyl-CoA => (R)-3-hydroxydocosanoyl-CoA  (peroxisome)
   Genes: YALI1_E18441g [YALI1E18441g] or YALI1_F15781g [YALI1F15781g]
   MetaNetX MNXR118924

25. 3-hydroxyacyl-CoA dehydrogenase (3-oxodocosanoyl-CoA) (R1526), EC 1.1.1.35, 1.1.1.n12, 4.2.1.119
   NAD + (R)-3-hydroxydocosanoyl-CoA => H+_p+1 + NADH + 3-oxodocosanoyl-CoA  (peroxisome)
   Genes: YALI1_E18441g [YALI1E18441g]

26. acetyl-CoA C-acyltransferase (icosanoyl-CoA) (R1538), EC 2.3.1.16
   coenzyme A + 3-oxodocosanoyl-CoA => acetyl-CoA + icosanoyl-CoA  (peroxisome)
   Genes: YALI1_E22238g [YALI1E22238g]
   KEGG R00391; MetaNetX MNXR145334

27. acyl-CoA oxidase (icosanoyl-CoA) (R1490), EC 1.3.3.6
   oxygen + icosanoyl-CoA => hydrogen peroxide + trans-icos-2-enoyl-CoA  (peroxisome)
   Genes: COBRAProtein308 [YALI1F14495g] or COBRAProtein890 [YALI0D27654g] or YALI1_C32886g [YALI1C32886g]
   Rhea 40179, 40180; MetaNetX MNXR151473

28. 2-enoyl-CoA hydratase (3-hydroxyicosanoyl-CoA) (R1508), EC 4.2.1.17, 1.1.1.n12, 4.2.1.119, 4.2.1.134
   H2O + trans-icos-2-enoyl-CoA => (R)-3-hydroxyicosanoyl-CoA  (peroxisome)
   Genes: YALI1_E18441g [YALI1E18441g] or YALI1_F15781g [YALI1F15781g]
   MetaNetX MNXR118924

29. 3-hydroxyacyl-CoA dehydrogenase (3-oxoicosanoyl-CoA) (R1525), EC 1.1.1.35, 1.1.1.n12, 4.2.1.119
   NAD + (R)-3-hydroxyicosanoyl-CoA => H+_p+1 + NADH + 3-oxoicosanoyl-CoA  (peroxisome)
   Genes: YALI1_E18441g [YALI1E18441g]
   MetaNetX MNXR205497

30. acetyl-CoA C-acyltransferase (stearoyl-CoA) (R1537), EC 2.3.1.16
   coenzyme A + 3-oxoicosanoyl-CoA => acetyl-CoA + stearoyl-CoA  (peroxisome)
   Genes: YALI1_E22238g [YALI1E22238g]
   KEGG R00391; MetaNetX MNXR145334

31. acyl-CoA oxidase (octadecanoyl-CoA) (R101), EC 1.3.3.6
   oxygen + stearoyl-CoA => hydrogen peroxide + trans-octadec-2-enoyl-CoA  (peroxisome)
   Genes: COBRAProtein99 [YALI1D32754g]
   Rhea 38971, 38972; MetaNetX MNXR152841

32. acyl-CoA oxidase (dodecanoyl-CoA) (R98), EC 1.3.3.6
   lauroyl-CoA + oxygen => hydrogen peroxide + trans-dodec-2-enoyl-CoA + 4 H+_p+1  (peroxisome)
   Genes: COBRAProtein99 [YALI1D32754g]
   Rhea 40171, 40172; MetaNetX MNXR152834

33. acyl-CoA oxidase (hexacosanoyl-CoA) (R99), EC 1.3.3.6
   oxygen + hexacosanoyl-CoA => hydrogen peroxide + trans-hexacos-2-enoyl-CoA  (peroxisome)
   Genes: COBRAProtein99 [YALI1D32754g]
   Rhea 40179, 40180; MetaNetX MNXR151473

34. acyl-CoA oxidase (tetradecanoyl-CoA) (R102), EC 1.3.3.6
   myristoyl-CoA + oxygen => hydrogen peroxide + trans-tetradec-2-enoyl-CoA + 4 H+_p+1  (peroxisome)
   Genes: COBRAProtein99 [YALI1D32754g]
   Rhea 40183, 40184; MetaNetX MNXR152835

35. fatty-acyl-CoA synthase (n-C16:0CoA) (R1392), EC 1.1.1.100, 1.3.1.9, 2.3.1.38, 2.3.1.39, 2.3.1.41, 2.3.1.86, 3.1.2.14, 4.2.1.59
   14 H+_p+1 + 14 NADPH + acetyl-CoA + 7 malonyl-CoA => 7 H2O + 14 NADP(+)_C21H28N7O17P3 + 7 coenzyme A + 7 carbon dioxide + palmitoyl-CoA  (cytoplasm)
   Genes: COBRAProtein878 [YALI1B19844g] and YALI1_B25427g [YALI1B25427g]
   MetaNetX MNXR191059

36. fatty-acyl-CoA synthase (n-C18:0CoA) (R1393), EC 1.1.1.100, 1.3.1.9, 2.3.1.38, 2.3.1.39, 2.3.1.41, 2.3.1.86, 3.1.2.14, 4.2.1.59
   16 H+_p+1 + 16 NADPH + acetyl-CoA + 8 malonyl-CoA => 8 H2O + 16 NADP(+)_C21H28N7O17P3 + 8 coenzyme A + 8 carbon dioxide + stearoyl-CoA  (cytoplasm)
   Genes: COBRAProtein878 [YALI1B19844g] and YALI1_B25427g [YALI1B25427g] and YALI1_C15991g [YALI1C15991g] and COBRAProtein880 [YALI1E27279g]
   MetaNetX MNXR191063

37. fatty-acid--CoA ligase (dodecanoate), ER membrane (R1445)
   coenzyme A + ATP + laurate => diphosphate + lauroyl-CoA + AMP  (endosomal membrane)
   Genes: YALI1_D22124g [YALI1D22124g]

38. fatty-acid--CoA ligase (tetradecanoate), ER membrane (R1446), EC 6.2.1.3, 6.2.1.-
   coenzyme A + ATP + myristate => diphosphate + myristoyl-CoA + AMP  (endosomal membrane)
   Genes: YALI1_D22124g [YALI1D22124g]
   Rhea 33619, 33620; MetaNetX MNXR191004

39. fatty-acid--CoA ligase (hexadecanoate), ER membrane (R1447), EC 6.2.1.3
   coenzyme A + ATP + palmitate => diphosphate + palmitoyl-CoA + AMP  (endosomal membrane)
   Genes: YALI1_D22124g [YALI1D22124g]
   Rhea 30751, 30752; KEGG R01280; MetaNetX MNXR191008

40. fatty-acid--CoA ligase (hexadecenoate), ER membrane (R1448)
   coenzyme A + ATP + palmitoleate => palmitoleoyl-CoA + diphosphate + AMP  (endosomal membrane)
   Genes: YALI1_D22124g [YALI1D22124g]

41. fatty-acid--CoA ligase (octadecanoate), ER membrane (R1449), EC 6.2.1.3
   coenzyme A + ATP + stearate => diphosphate + stearoyl-CoA + AMP  (endosomal membrane)
   Genes: YALI1_D22124g [YALI1D22124g]
   Rhea 33615, 33616; MetaNetX MNXR137208

42. fatty-acid--CoA ligase (octadecenoate), ER membrane (R1450)
   coenzyme A + ATP + oleate => oleoyl-CoA + diphosphate + AMP  (endosomal membrane)
   Genes: YALI1_D22124g [YALI1D22124g]

43. fatty-acid--CoA ligase (dodecanoate), lipid particle (R1451)
   coenzyme A + ATP + laurate => diphosphate + AMP + lauroyl-CoA  (lipid particle)
   Genes: YALI1_D22124g [YALI1D22124g]

44. fatty-acid--CoA ligase (tetradecanoate), lipid particle (R1452), EC 6.2.1.3, 6.2.1.-
   coenzyme A + ATP + myristate => diphosphate + AMP + myristoyl-CoA  (lipid particle)
   Genes: YALI1_D22124g [YALI1D22124g]
   Rhea 33619, 33620; MetaNetX MNXR191004

45. fatty-acid--CoA ligase (hexadecanoate), lipid particle (R1453), EC 6.2.1.3
   coenzyme A + ATP + palmitate => diphosphate + AMP + palmitoyl-CoA  (lipid particle)
   Genes: YALI1_D22124g [YALI1D22124g]
   Rhea 30751, 30752; KEGG R01280; MetaNetX MNXR191008

46. fatty-acid--CoA ligase (hexadecenoate), lipid particle (R1454)
   coenzyme A + ATP + palmitoleate => diphosphate + AMP + palmitoleoyl-CoA  (lipid particle)
   Genes: YALI1_D22124g [YALI1D22124g]

47. fatty-acid--CoA ligase (octadecanoate), lipid particle (R1455), EC 6.2.1.3
   coenzyme A + ATP + stearate => diphosphate + AMP + stearoyl-CoA  (lipid particle)
   Genes: YALI1_D22124g [YALI1D22124g]
   Rhea 33615, 33616; MetaNetX MNXR137208

48. fatty-acid--CoA ligase (octadecenoate), lipid particle (R1456)
   coenzyme A + ATP + oleate => diphosphate + AMP + oleoyl-CoA  (lipid particle)
   Genes: YALI1_D22124g [YALI1D22124g]

49. fatty-acid--CoA ligase (hexadecenoate), peroxisome (R1457)
   coenzyme A + ATP + palmitoleate => AMP + diphosphate + palmitoleoyl-CoA  (peroxisome)
   Genes: YALI1_E19172g [YALI1E19172g]

50. acyl-CoA oxidase (palmitoleoyl-CoA) (R1493), EC 1.3.3.6
   oxygen + palmitoleoyl-CoA => hydrogen peroxide + trans-2,cis-9-hexadecadienoyl-CoA  (peroxisome)
   Genes: COBRAProtein308 [YALI1F14495g] or COBRAProtein890 [YALI0D27654g] or YALI1_C32886g [YALI1C32886g]
   Rhea 40179, 40180; MetaNetX MNXR151473

51. 2-enoyl-CoA hydratase (3-hydroxy-cis-hexadec-9-enoyl-CoA) (R1511), EC 1.1.1.n12, 4.2.1.119
   H2O + trans-2,cis-9-hexadecadienoyl-CoA => (R)-3-hydroxy-cis-hexadec-9-enoyl-CoA  (peroxisome)
   Genes: YALI1_E18441g [YALI1E18441g]

52. 3-hydroxyacyl-CoA dehydrogenase (3-oxo-cis-hexadec-9-enoyl-CoA) (R1528), EC 1.1.1.n12, 4.2.1.119
   NAD + (R)-3-hydroxy-cis-hexadec-9-enoyl-CoA => H+_p+1 + NADH + 3-oxo-cis-hexadec-9-enoyl-CoA  (peroxisome)
   Genes: YALI1_E18441g [YALI1E18441g]

53. acetyl-CoA C-acyltransferase (cis-tetradec-7-enoyl-CoA) (R1540), EC 2.3.1.16
   coenzyme A + 3-oxo-cis-hexadec-9-enoyl-CoA => acetyl-CoA + cis-tetradec-7-enoyl-CoA  (peroxisome)
   Genes: YALI1_E22238g [YALI1E22238g]
   MetaNetX MNXR135489

54. acyl-CoA oxidase (cis-tetradec-7-enoyl-CoA) (R1494), EC 1.3.3.6
   oxygen + cis-tetradec-7-enoyl-CoA => hydrogen peroxide + trans-2,cis-7-tetradecadienoyl-CoA  (peroxisome)
   Genes: COBRAProtein308 [YALI1F14495g] or COBRAProtein890 [YALI0D27654g] or YALI1_C32886g [YALI1C32886g]

55. 2-enoyl-CoA hydratase (3-hydroxy-cis-tetradec-7-enoyl-CoA) (R1512), EC 1.1.1.n12, 4.2.1.119
   H2O + trans-2,cis-7-tetradecadienoyl-CoA => (R)-3-hydroxy-cis-tetradec-7-enoyl-CoA  (peroxisome)
   Genes: YALI1_E18441g [YALI1E18441g]

56. 3-hydroxyacyl-CoA dehydrogenase (3-oxo-cis-tetradec-7-enoyl-CoA) (R1529), EC 1.1.1.n12, 4.2.1.119
   NAD + (R)-3-hydroxy-cis-tetradec-7-enoyl-CoA => H+_p+1 + NADH + 3-oxo-cis-tetradec-7-enoyl-CoA  (peroxisome)
   Genes: YALI1_E18441g [YALI1E18441g]

57. acetyl-CoA C-acyltransferase (cis-dodec-5-enoyl-CoA) (R1541), EC 2.3.1.16
   coenzyme A + 3-oxo-cis-tetradec-7-enoyl-CoA => acetyl-CoA + cis-dodec-5-enoyl-CoA  (peroxisome)
   Genes: YALI1_E22238g [YALI1E22238g]
   MetaNetX MNXR135489

58. acyl-CoA oxidase (cis-dodec-5-enoyl-CoA) (R1495), EC 1.3.3.6
   oxygen + cis-dodec-5-enoyl-CoA => hydrogen peroxide + trans-2,cis-5-dodecadienoyl-CoA  (peroxisome)
   Genes: COBRAProtein308 [YALI1F14495g] or COBRAProtein890 [YALI0D27654g] or YALI1_C32886g [YALI1C32886g]

59. 2-enoyl-CoA hydratase (3-hydroxy-cis-dodec-5-enoyl-CoA) (R1513), EC 1.1.1.n12, 4.2.1.119
   H2O + trans-2,cis-5-dodecadienoyl-CoA => (R)-3-hydroxy-cis-dodec-5-enoyl-CoA  (peroxisome)
   Genes: YALI1_E18441g [YALI1E18441g]

60. 3-hydroxyacyl-CoA dehydrogenase (3-oxo-cis-dodec-5-enoyl-CoA) (R1530), EC 1.1.1.n12, 4.2.1.119
   NAD + (R)-3-hydroxy-cis-dodec-5-enoyl-CoA => H+_p+1 + NADH + 3-oxo-cis-dodec-5-enoyl-CoA  (peroxisome)
   Genes: YALI1_E18441g [YALI1E18441g]

61. acetyl-CoA C-acyltransferase (cis-dec-3-enoyl-CoA) (R1542), EC 2.3.1.16
   coenzyme A + 3-oxo-cis-dodec-5-enoyl-CoA => acetyl-CoA + cis-dec-3-enoyl-CoA  (peroxisome)
   Genes: YALI1_E22238g [YALI1E22238g]
   MetaNetX MNXR135489

62. delta3,delta2-enoyl-CoA isomerase (cis-dec-3-enoyl-CoA) (R1546), EC 4.2.1.17
   cis-dec-3-enoyl-CoA => trans-dec-2-enoyl-CoA  (peroxisome)
   Genes: YALI1_B14044g [YALI1B14044g]

63. delta3,delta2-enoyl-CoA isomerase (trans-2,cis-5-dodecadienoyl-CoA) (R1547), EC 4.2.1.17
   trans-2,cis-5-dodecadienoyl-CoA => trans-3,cis-5-dodecadienoyl-CoA  (peroxisome)
   Genes: YALI1_B14044g [YALI1B14044g]

64. delta(3,5)-delta(2,4)-dienoyl-CoA isomerase (trans-3,cis-5-dodecadienoyl-CoA) (R1552), EC 4.2.1.17
   trans-3,cis-5-dodecadienoyl-CoA => trans-2,trans-4-dodecadienoyl-CoA  (peroxisome)
   Genes: YALI1_B14044g [YALI1B14044g]

65. fatty-acid--CoA ligase (octadecanoate), peroxisome (R1458), EC 6.2.1.3
   coenzyme A + ATP + stearate => stearoyl-CoA + AMP + diphosphate  (peroxisome)
   Genes: YALI1_E19172g [YALI1E19172g]
   Rhea 33615, 33616; MetaNetX MNXR137208

66. fatty-acid--CoA ligase (octadecenoate), peroxisome (R1459)
   coenzyme A + ATP + oleate => AMP + diphosphate + oleoyl-CoA  (peroxisome)
   Genes: YALI1_E19172g [YALI1E19172g]

67. acyl-CoA oxidase (oleoyl-CoA) (R1496), EC 1.3.3.6
   oxygen + oleoyl-CoA => hydrogen peroxide + trans-2,cis-9-octadecadienoyl-CoA  (peroxisome)
   Genes: COBRAProtein308 [YALI1F14495g] or COBRAProtein890 [YALI0D27654g] or YALI1_C32886g [YALI1C32886g]
   Rhea 40179, 40180; MetaNetX MNXR151473

68. 2-enoyl-CoA hydratase (3-hydroxy-cis-octadec-9-enoyl-CoA) (R1514), EC 1.1.1.n12, 4.2.1.119
   H2O + trans-2,cis-9-octadecadienoyl-CoA => (R)-3-hydroxy-cis-octadec-9-enoyl-CoA  (peroxisome)
   Genes: YALI1_E18441g [YALI1E18441g]

69. 3-hydroxyacyl-CoA dehydrogenase (3-oxo-cis-octadec-9-enoyl-CoA) (R1531), EC 1.1.1.n12, 4.2.1.119
   NAD + (R)-3-hydroxy-cis-octadec-9-enoyl-CoA => H+_p+1 + NADH + 3-oxo-cis-octadec-9-enoyl-CoA  (peroxisome)
   Genes: YALI1_E18441g [YALI1E18441g]

70. acetyl-CoA C-acyltransferase (cis-hexadec-7-enoyl-CoA) (R1543), EC 2.3.1.16
   coenzyme A + 3-oxo-cis-octadec-9-enoyl-CoA => acetyl-CoA + cis-hexadec-7-enoyl-CoA  (peroxisome)
   Genes: YALI1_E22238g [YALI1E22238g]
   MetaNetX MNXR159064

71. acyl-CoA oxidase (cis-hexadec-7-enoyl-CoA) (R1497), EC 1.3.3.6
   oxygen + cis-hexadec-7-enoyl-CoA => hydrogen peroxide + trans-2,cis-7-hexadecadienoyl-CoA  (peroxisome)
   Genes: COBRAProtein308 [YALI1F14495g] or COBRAProtein890 [YALI0D27654g] or YALI1_C32886g [YALI1C32886g]

72. 2-enoyl-CoA hydratase (3-hydroxy-cis-hexadec-7-enoyl-CoA) (R1515), EC 1.1.1.n12, 4.2.1.119
   H2O + trans-2,cis-7-hexadecadienoyl-CoA => (R)-3-hydroxy-cis-hexadec-7-enoyl-CoA  (peroxisome)
   Genes: YALI1_E18441g [YALI1E18441g]

73. 3-hydroxyacyl-CoA dehydrogenase (3-oxo-cis-hexadec-7-enoyl-CoA) (R1532), EC 1.1.1.n12, 4.2.1.119
   NAD + (R)-3-hydroxy-cis-hexadec-7-enoyl-CoA => H+_p+1 + NADH + 3-oxo-cis-hexadec-7-enoyl-CoA  (peroxisome)
   Genes: YALI1_E18441g [YALI1E18441g]

74. acetyl-CoA C-acyltransferase (cis-tetradec-5-enoyl-CoA) (R1544), EC 2.3.1.16
   coenzyme A + 3-oxo-cis-hexadec-7-enoyl-CoA => acetyl-CoA + cis-tetradec-5-enoyl-CoA  (peroxisome)
   Genes: YALI1_E22238g [YALI1E22238g]
   MetaNetX MNXR135489

75. acyl-CoA oxidase (cis-tetradec-5-enoyl-CoA) (R1498), EC 1.3.3.6
   oxygen + cis-tetradec-5-enoyl-CoA => hydrogen peroxide + trans-2,cis-5-tetradecadienoyl-CoA  (peroxisome)
   Genes: COBRAProtein308 [YALI1F14495g] or COBRAProtein890 [YALI0D27654g] or YALI1_C32886g [YALI1C32886g]

76. 2-enoyl-CoA hydratase (3-hydroxy-cis-tetradec-5-enoyl-CoA) (R1516), EC 1.1.1.n12, 4.2.1.119
   H2O + trans-2,cis-5-tetradecadienoyl-CoA => (R)-3-hydroxy-cis-tetradec-5-enoyl-CoA  (peroxisome)
   Genes: YALI1_E18441g [YALI1E18441g]

77. 3-hydroxyacyl-CoA dehydrogenase (3-oxo-cis-tetradec-5-enoyl-CoA) (R1533), EC 1.1.1.n12, 4.2.1.119
   NAD + (R)-3-hydroxy-cis-tetradec-5-enoyl-CoA => H+_p+1 + NADH + 3-oxo-cis-tetradec-5-enoyl-CoA  (peroxisome)
   Genes: YALI1_E18441g [YALI1E18441g]

78. acetyl-CoA C-acyltransferase (cis-dodec-3-enoyl-CoA) (R1545), EC 2.3.1.16
   coenzyme A + 3-oxo-cis-tetradec-5-enoyl-CoA => acetyl-CoA + cis-dodec-3-enoyl-CoA  (peroxisome)
   Genes: YALI1_E22238g [YALI1E22238g]
   KEGG R08095; MetaNetX MNXR111674

79. delta3,delta2-enoyl-CoA isomerase (cis-dodec-3-enoyl-CoA) (R1549), EC 4.2.1.17
   cis-dodec-3-enoyl-CoA => trans-dodec-2-enoyl-CoA + 4 H+_p+1  (peroxisome)
   Genes: YALI1_B14044g [YALI1B14044g]

80. delta3,delta2-enoyl-CoA isomerase (trans-2,cis-5-tetradecadienoyl-CoA) (R1550), EC 4.2.1.17
   trans-2,cis-5-tetradecadienoyl-CoA => trans-3,cis-5-tetradecadienoyl-CoA  (peroxisome)
   Genes: YALI1_B14044g [YALI1B14044g]

81. delta(3,5)-delta(2,4)-dienoyl-CoA isomerase (trans-3,cis-5-tetradecadienoyl-CoA) (R1553), EC 4.2.1.17
   trans-3,cis-5-tetradecadienoyl-CoA => trans-2,trans-4-tetradecadienoyl-CoA  (peroxisome)
   Genes: YALI1_B14044g [YALI1B14044g]

82. fatty-acid--CoA ligase (arachidate), cell envelope (R1460), EC 6.2.1.3
   ATP + coenzyme A + arachidate => AMP + diphosphate + icosanoyl-CoA  (endosome)
   Genes: YALI1_D22124g [YALI1D22124g]
   MetaNetX MNXR180423

83. fatty-acid--CoA ligase (behenate), cell envelope (R1461)
   ATP + coenzyme A + behenate => AMP + diphosphate + docosanoyl-CoA  (endosome)
   Genes: YALI1_D22124g [YALI1D22124g]

84. fatty-acid--CoA ligase (lignoceric acid), cell envelope (R1462)
   ATP + coenzyme A + lignoceric acid => AMP + diphosphate + tetracosanoyl-CoA  (endosome)
   Genes: YALI1_D22124g [YALI1D22124g]

85. fatty-acid--CoA ligase (cerotic acid), cell envelope (R1463)
   ATP + coenzyme A + cerotic acid => AMP + diphosphate + hexacosanoyl-CoA  (endosome)
   Genes: YALI1_D22124g [YALI1D22124g]

86. fatty-acid--CoA ligase (behenate), ER membrane (R1464)
   coenzyme A + ATP + behenate => diphosphate + docosanoyl-CoA + AMP  (endosomal membrane)
   Genes: YALI1_D22124g [YALI1D22124g]

87. fatty-acid--CoA ligase (lignoceric acid), ER membrane (R1465)
   coenzyme A + ATP + lignoceric acid => diphosphate + tetracosanoyl-CoA + AMP  (endosomal membrane)
   Genes: YALI1_D22124g [YALI1D22124g]

88. fatty-acid--CoA ligase (cerotic acid), ER membrane (R1466)
   coenzyme A + ATP + cerotic acid => diphosphate + hexacosanoyl-CoA + AMP  (endosomal membrane)
   Genes: YALI1_D22124g [YALI1D22124g]

89. fatty-acid--CoA ligase (behenate), lipid particle (R1467)
   coenzyme A + ATP + behenate => diphosphate + AMP + docosanoyl-CoA  (lipid particle)
   Genes: YALI1_D22124g [YALI1D22124g]

90. fatty-acid--CoA ligase (lignoceric acid), lipid particle (R1468)
   coenzyme A + ATP + lignoceric acid => diphosphate + AMP + tetracosanoyl-CoA  (lipid particle)
   Genes: YALI1_D22124g [YALI1D22124g]

91. fatty-acid--CoA ligase (cerotic acid), lipid particle (R1469)
   coenzyme A + ATP + cerotic acid => diphosphate + AMP + hexacosanoyl-CoA  (lipid particle)
   Genes: YALI1_D22124g [YALI1D22124g]

92. acyl-CoA oxidase (octanoyl-CoA) (R1489), EC 1.3.3.6
   octanoyl-CoA + oxygen => hydrogen peroxide + trans-oct-2-enoyl-CoA  (peroxisome)
   Genes: COBRAProtein99 [YALI1D32754g] or COBRAProtein890 [YALI0D27654g] or YALI1_C32886g [YALI1C32886g]
   Rhea 40175, 40176; MetaNetX MNXR151215

93. 2-enoyl-CoA hydratase (3-hydroxyoctanoyl-CoA) (R1507), EC 4.2.1.17, 1.1.1.n12, 4.2.1.119
   H2O + trans-oct-2-enoyl-CoA => (R)-3-hydroxyoctanoyl-CoA  (peroxisome)
   Genes: YALI1_E18441g [YALI1E18441g]
   MetaNetX MNXR118924

94. 3-hydroxyacyl-CoA dehydrogenase (3-oxooctanoyl-CoA) (R1524), EC 1.1.1.35, 1.1.1.n12, 4.2.1.119
   NAD + (R)-3-hydroxyoctanoyl-CoA => 4 H+_p+1 + NADH + 3-oxooctanoyl-CoA  (peroxisome)
   Genes: YALI1_E18441g [YALI1E18441g]
   Rhea 31195, 31196; KEGG R04745; MetaNetX MNXR145162

95. glutaryl-CoA dehydrogenase (R1976), EC 1.8.1.4, 2.3.1.61
   FAD + glutaryl-CoA => carbon dioxide + FADH2 + crotonoyl-CoA  (mitochondria)
   Genes: COBRAProtein548 [YALI1E39693g] and YALI1_E20192g [YALI1E20192g] and YALI1_D26360g [YALI1D26360g]
   MetaNetX MNXR115931

Genes: YALI1_E22238g, COBRAProtein99, COBRAProtein878, YALI1_B25427g, YALI1_C15991g, COBRAProtein880, YALI1_D22124g, YALI1_E19172g, COBRAProtein890, YALI1_C32886g, COBRAProtein308, YALI1_E18441g, YALI1_F15781g, YALI1_B14044g, YALI1_C04067g, YALI1_D02000g, YALI1_E17355g, COBRAProtein548, YALI1_E20192g, YALI1_D26360g